Sulfur metabolism in Methanocella conradii (strain DSM 24694 / JCM 17849 / CGMCC 1.5162 / HZ254)
Subsystem of Path2Models BMID000000141674, a genome-scale metabolic model of Methanocella conradii (strain DSM 24694 / JCM 17849 / CGMCC 1.5162 / HZ254). It holds 6 reactions and 4 genes.
The model assigns no subsystems; reactions are grouped by the KEGG pathway of their KEGG reaction, so a group may be only a fragment of its pathway. Arrows are two-way because the pipeline did not curate directions.

1. adenosine 3',5'-bisphosphate,sulfite:oxidized-thioredoxin oxidoreductase (3'-phosphoadenosine-5'-phosphosulfate -forming) (MNXR4102_i), EC 1.8.4.8
   H(+) + thioredoxin disulfide + adenosine 3',5'-bisphosphate + HSO(3)(-) ⇌ thioredoxin + 3'-phosphoadenosine-5'-phosphosulfate  (intracellular)
   Genes: MTC_RS05250 or MTC_RS11850
   KEGG R02021

2. ATP:adenylylsulfate 3'-phosphotransferase (MNXR513_i), EC 2.7.1.25
   H(+) + 3'-phosphoadenosine-5'-phosphosulfate + ADP ⇌ adenosine 5'-phosphosulfate + ATP  (intracellular)
   Genes: MTC_RS05215
   KEGG R00509

3. ATP:sulfate adenylyltransferase (MNXR4764_i), EC 2.7.7.4
   H(+) + ATP + sulfate ⇌ diphosphate(3-) + adenosine 5'-phosphosulfate  (intracellular)
   Genes: MTC_RS08260
   KEGG R00529

4. 3'-Phospho-5'-adenylyl sulfate 3'-phosphohydrolase (MNXR966_i), EC 3.1.3.7
   H2O + 3'-phosphoadenosine-5'-phosphosulfate ⇌ adenosine 5'-phosphosulfate + phosphate  (intracellular)
   Genes: MTC_RS05215
   KEGG R00508

5. ADP:sulfate adenylyltransferase (MNXR4859_i), EC 2.7.7.5
   H(+) + sulfate + ADP ⇌ adenosine 5'-phosphosulfate + phosphate  (intracellular)
   Genes: MTC_RS08260
   KEGG R00530

6. Adenylylsulfate sulfohydrolase (MNXR5457_i), EC 3.6.2.1
   H2O + adenosine 5'-phosphosulfate ⇌ 2 H(+) + AMP + sulfate  (intracellular)
   Genes: MTC_RS08260
   KEGG R00531

Genes: MTC_RS08260, MTC_RS05215, MTC_RS05250, MTC_RS11850